Path2Models BMID000000140677: Glycolysis / Gluconeogenesis
Organism: Nostoc azollae (strain 0708)
37 reactions and 30 genes.
The model assigns no subsystems; reactions are grouped by the KEGG pathway of their KEGG reaction, so a group may be only a fragment of its pathway. Arrows are two-way because the pipeline did not curate directions.

- D-fructofuranose 1,6-bisphosphate(4-) <=> D-glyceraldehyde 3-phosphate + glycerone phosphate in the intracellular. D-fructose-1,6-bisphosphate D-glyceraldehyde-3-phosphate-lyase (glycerone-phosphate-forming) (EC 4.1.2.13), encoded by Aazo_2437 or Aazo_4602.
- glycerone phosphate <=> D-glyceraldehyde 3-phosphate in the intracellular. D-glyceraldehyde-3-phosphate aldose-ketose-isomerase (EC 5.3.1.1), encoded by Aazo_1078.
- H(+) + NADH(2-) + 3-phosphonato-D-glyceroyl phosphate(4-) <=> D-glyceraldehyde 3-phosphate + NAD(+) + phosphate in the intracellular. D-glyceraldehyde-3-phosphate:NAD+ oxidoreductase (phosphorylating) (EC 1.2.1.12, 1.2.1.13, 1.2.1.59), encoded by Aazo_0813.
- H(+) + 3-phosphonato-D-glyceroyl phosphate(4-) + NADPH <=> NADP(+) + D-glyceraldehyde 3-phosphate + phosphate in the intracellular. D-glyceraldehyde-3-phosphate:NADP+ oxidoreductase (phosphorylating) (EC 1.2.1.13, 1.2.1.59), encoded by Aazo_0813.
- H2O + NADP(+) + acetaldehyde <=> 2 H(+) + acetate + NADPH in the intracellular. Acetaldehyde:NADP+ oxidoreductase (EC 1.2.1.3, 1.2.1.4, 1.2.1.5), encoded by Aazo_2358.
- H2O + acetaldehyde + NAD(+) <=> 2 H(+) + NADH(2-) + acetate in the intracellular. Acetaldehyde:NAD+ oxidoreductase (EC 1.17.1.4, 1.2.1.18, 1.2.1.19, 1.2.1.21, 1.2.1.22, 1.2.1.24, 1.2.1.28, 1.2.1.3, 1.2.1.31, 1.2.1.32, 1.2.1.36, 1.2.1.39, 1.2.1.41, 1.2.1.46, 1.2.1.47, 1.2.1.48, 1.2.1.5, 1.2.1.69, 1.2.1.8, 1.5.1.12), encoded by Aazo_2358.
- diphosphate(3-) + AMP + acetyl-CoA(4-) <=> CoA + acetate + ATP in the intracellular. Acetate:CoA ligase (AMP-forming) (EC 6.2.1.1), encoded by Aazo_5037.
- CoA + acetate + ATP <=> acetyl-CoA(4-) + ADP + phosphate in the intracellular. Acetate:CoA ligase (ADP-forming) (EC 6.2.1.13), encoded by Aazo_5037.
- dihydrolipoylprotein + acetyl-CoA(4-) <=> CoA + [Dihydrolipoyllysine-residue acetyltransferase] S-acetyldihydrolipoyllysine in the intracellular. acetyl-CoA:enzyme N6-(dihydrolipoyl)lysine S-acetyltransferase (EC 2.3.1.12), encoded by Aazo_1439 or Aazo_0099 or Aazo_2058 or Aazo_4540.
- H(+) + [Dihydrolipoyllysine-residue acetyltransferase] S-acetyldihydrolipoyllysine + Thiamine diphosphate <=> 2-Hydroxyethyl-ThPP + Enzyme N6-(lipoyl)lysine in the intracellular. R03270 (EC 1.2.4.1), encoded by Aazo_2058 or Aazo_4540 or Aazo_0099 or Aazo_1439.
- H(+) + H(+) + pyruvate + Thiamine diphosphate <=> CO(2) + 2-Hydroxyethyl-ThPP in the intracellular. pyruvate:thiamin diphosphate acetaldehydetransferase (decarboxylating) (EC 1.2.4.1, 2.2.1.6, 4.1.1.1), encoded by Aazo_2058 or Aazo_4540 or Aazo_0840 or Aazo_1096 or Aazo_4126 or Aazo_0099 or Aazo_1439.
- H(+) + CO(2) + reduced ferredoxin + acetyl-CoA(4-) <=> CoA + oxidized ferredoxin + pyruvate in the intracellular. pyruvate:ferredoxin 2-oxidoreductase (CoA-acetylating) (EC 1.2.7.-, 1.2.7.1), encoded by Aazo_0099 or Aazo_1439 or Aazo_2058 or Aazo_4540.
- pyruvate + ATP <=> H(+) + ADP + phosphoenolpyruvate in the intracellular. ATP:pyruvate 2-O-phosphotransferase (EC 2.7.1.40), encoded by Aazo_2208 or Aazo_1845 or Aazo_0133 or Aazo_1774.
- H2O + phosphoenolpyruvate <=> 2-phospho-D-glycerate in the intracellular. 2-phospho-D-glycerate hydro-lyase (phosphoenolpyruvate-forming) (EC 4.2.1.11), encoded by Aazo_1631.
- 3-phospho-D-glycerate <=> 2-phospho-D-glycerate in the intracellular. 2-Phospho-D-glycerate 2,3-phosphomutase (EC 5.4.2.1, 5.4.2.4), encoded by Aazo_2546 or Aazo_4242.
- CO(2) + ADP + phosphoenolpyruvate <=> ATP + oxaloacetate in the intracellular. ATP:oxaloacetate carboxy-lyase (transphosphorylating;phosphoenolpyruvate-forming) (EC 4.1.1.49), encoded by Aazo_1696.
- H(+) + oxaloacetate + GTP <=> CO(2) + GDP(2-) + phosphoenolpyruvate in the intracellular. GTP:oxaloacetate carboxy-lyase (adding GTP;phosphoenolpyruvate-forming) (EC 4.1.1.32), encoded by Aazo_1696.
- H(+) + CO(2) + phosphoenolpyruvate + IDP <=> ITP(3-) + oxaloacetate in the intracellular. ITP:oxaloacetate carboxy-lyase (adding ITP; phosphoenolpyruvate-forming) (EC 4.1.1.32, 4.1.1.49), encoded by Aazo_1696.
- H(+) + NADH(2-) + Enzyme N6-(lipoyl)lysine <=> dihydrolipoylprotein + NAD(+) in the intracellular. enzyme N6-(dihydrolipoyl)lysine:NAD+ oxidoreductase (EC 1.8.1.4), encoded by Aazo_0099 or Aazo_1439 or Aazo_2058 or Aazo_4540.
- H(+) + NADH(2-) + acetaldehyde <=> ethanol + NAD(+) in the intracellular. ethanol:NAD+ oxidoreductase (EC 1.1.1.1, 1.1.1.6, 1.1.1.71, 1.1.1.78), encoded by Aazo_4639.
- H(+) + NADPH + acetaldehyde <=> ethanol + NADP(+) in the intracellular. Ethanol:NADP+ oxidoreductase (EC 1.1.1.1, 1.1.1.184, 1.1.1.191, 1.1.1.2, 1.1.1.21, 1.1.1.215, 1.1.1.263, 1.1.1.265, 1.1.1.283, 1.1.1.71, 1.1.1.72, 1.1.1.79, 1.1.1.91), encoded by Aazo_4639.
- 2 H(+) + 2 ferrocytochrome c + acetaldehyde <=> 2 ferricytochrome c + ethanol in the intracellular. ethanol:cytochrome c oxidoreductase (EC 1.1.2.8), encoded by Aazo_4639.
- 2 H(+) + 2 a reduced cytochrome cL + acetaldehyde <=> ethanol + 2 Cytochrome cL in the intracellular. ethanol:cytochrome c oxidoreductase (EC 1.1.2.7), encoded by Aazo_4639.
- H2O + D-fructofuranose 1,6-bisphosphate(4-) <=> beta-D-fructofuranose 6-phosphate(2-) + phosphate in the intracellular. D-Fructose-1,6-bisphosphate 1-phosphohydrolase (EC 3.1.3.11), encoded by Aazo_1089 or Aazo_2776.
- beta-D-fructofuranose 6-phosphate(2-) <=> alpha-D-glucose 6-phosphate(2-) in the intracellular. alpha-D-Glucose 6-phosphate ketol-isomerase (EC 5.3.1.9), encoded by Aazo_2767.
- alpha-D-glucose 6-phosphate(2-) <=> beta-D-glucose 6-phosphate(2-) in the intracellular. alpha-D-Glucose 6-phosphate ketol-isomerase (EC 5.1.3.15, 5.3.1.9), encoded by Aazo_2767.
- beta-D-fructofuranose 6-phosphate(2-) <=> beta-D-glucose 6-phosphate(2-) in the intracellular. D-glucose-6-phosphate aldose-ketose-isomerase (EC 5.3.1.9), encoded by Aazo_2767.
- H(+) + beta-D-glucose 6-phosphate(2-) + ADP <=> beta-D-glucose + ATP in the intracellular. ATP:beta-D-glucose 6-phosphotransferase (EC 2.7.1.1, 2.7.1.2), encoded by Aazo_0771 or Aazo_1566 or Aazo_4056 or Aazo_3899.
- beta-D-glucose + an oligophosphate <=> an oligophosphate + beta-D-glucose 6-phosphate(2-) in the intracellular. Polyphosphate:D-glucose 6-phosphotransferase (EC 2.7.1.63), encoded by Aazo_3899 or Aazo_0771 or Aazo_1566 or Aazo_4056.
- an oligophosphate + alpha-D-glucose <=> an oligophosphate + alpha-D-glucose 6-phosphate(2-) in the intracellular. Polyphosphate:D-glucose 6-phosphotransferase (EC 2.7.1.63), encoded by Aazo_3899 or Aazo_0771 or Aazo_1566 or Aazo_4056.
- H(+) + alpha-D-glucose 6-phosphate(2-) + ADP <=> ATP + alpha-D-glucose in the intracellular. ATP:alpha-D-glucose 6-phosphotransferase (EC 2.7.1.1, 2.7.1.2), encoded by Aazo_0771 or Aazo_1566 or Aazo_4056 or Aazo_3899.
- H2O + alpha-D-glucose 6-phosphate(2-) <=> phosphate + alpha-D-glucose in the intracellular. alpha-D-Glucose 6-phosphate phosphohydrolase (EC 3.1.3.9), encoded by Aazo_0771 or Aazo_1566 or Aazo_3899 or Aazo_4056.
- H(+) + AMP + alpha-D-glucose 6-phosphate(2-) <=> ADP + alpha-D-glucose in the intracellular. ADP:D-glucose 6-phosphotransferase (EC 2.7.1.147), encoded by Aazo_0771 or Aazo_1566 or Aazo_3899 or Aazo_4056.
- H(+) + AMP + beta-D-glucose 6-phosphate(2-) <=> beta-D-glucose + ADP in the intracellular. ADP:D-glucose 6-phosphotransferase (EC 2.7.1.147), encoded by Aazo_0771 or Aazo_1566 or Aazo_3899 or Aazo_4056.
- H(+) + D-fructofuranose 1,6-bisphosphate(4-) + ADP <=> ATP + beta-D-fructofuranose 6-phosphate(2-) in the intracellular. ATP:D-fructose-6-phosphate 1-phosphotransferase (EC 2.7.1.11), encoded by Aazo_1089 or Aazo_2776.
- H(+) + AMP + D-fructofuranose 1,6-bisphosphate(4-) <=> ADP + beta-D-fructofuranose 6-phosphate(2-) in the intracellular. ADP:D-fructose-6-phosphate 1-phosphotransferase (EC 2.7.1.146), encoded by Aazo_1089 or Aazo_2776.
- 3-phosphonato-D-glyceroyl phosphate(4-) + ADP <=> 3-phospho-D-glycerate + ATP in the intracellular. ATP:3-phospho-D-glycerate 1-phosphotransferase (EC 2.7.2.3), encoded by Aazo_4275.